Cardiolipin Biosynthesis CL(i-12:0/i-14:0/i-16:0/i-20:0) (SMP0051903, PW052811)

Organism: Homo sapiens
Category: Disease

Description:
Cardiolipin (CL) is an important component of the inner mitochondrial membrane where it constitutes about 20% of the total lipid composition. It is essential for the optimal function of numerous enzymes that are involved in mitochondrial energy metabolism. (Wikipedia) Cardiolipin biosynthesis occurs mainly in the mitochondria, but there also exists an alternative synthesis route for CDP-diacylglycerol that takes place in the endoplasmic reticulum. This second route may supplement this pathway. All membrane-localized enzymes are coloured dark green in the image. First, dihydroxyacetone phosphate (or glycerone phosphate) from glycolysis is used by the cytosolic enzyme glycerol-3-phosphate dehydrogenase [NAD(+)] to synthesize sn-glycerol 3-phosphate. Second, the mitochondrial outer membrane enzyme glycerol-3-phosphate acyltransferase esterifies an acyl-group to the sn-1 position of sn-glycerol 3-phosphate to form 1-acyl-sn-glycerol 3-phosphate (lysophosphatidic acid or LPA). Third, the enzyme 1-acyl-sn-glycerol-3-phosphate acyltransferase converts LPA into phosphatidic acid (PA or 1,2-diacyl-sn-glycerol 3-phosphate) by esterifying an acyl-group to the sn-2 position of the glycerol backbone. PA is then transferred to the inner mitochondrial membrane to continue cardiolipin synthesis. Fourth, magnesium-dependent phosphatidate cytidylyltransferase catalyzes the conversion of PA into CDP-diacylglycerol. Fifth, CDP-diacylglycerol--glycerol-3-phosphate 3-phosphatidyltransferase synthesizes phosphatidylglycerophosphate (PGP). Sixth, phosphatidylglycerophosphatase and protein-tyrosine phosphatase dephosphorylates PGP to form phosphatidylglycerol (PG). Last, cardiolipin synthase catalyzes the synthesis of cardiolipin by transferring a phosphatidyl group from a second CDP-diacylglycerol to PG. It requires a divalent metal cation cofactor. Newly synthesized cardiolipins undergo remodeling, a process carried out by the enzyme tafazzin. A mutated tafazzin gene disrupts this post-synthetic remodeling and causes Barth syndrome (BTHS), an X-linked human disease (PMID: 16973164). BTHS patients seem to lack acyl specificity and consequently, many potential cardiolipin species can exist (PMID: 16226238).

Reactions and transport:
1. NADH + Dihydroxyacetone phosphate + Hydrogen Ion => NAD + Glycerol 3-phosphate; enzyme: Glycerol-3-phosphate dehydrogenase [NAD(+)], cytoplasmic (GPD1)
2. Isododecanoyl-CoA + Glycerol 3-phosphate => Coenzyme A + LPA(i-12:0/0:0); enzyme: Glycerol-3-phosphate acyltransferase 1, mitochondrial (GPAM)
3. LPA(i-12:0/0:0) + Isotetradecanoyl-CoA => Coenzyme A + PA(i-12:0/i-14:0); enzyme: 1-acyl-sn-glycerol-3-phosphate acyltransferase epsilon (AGPAT5)
4. PA(i-12:0/i-14:0) + Cytidine triphosphate => Pyrophosphate + CDP-DG(i-12:0/i-14:0); enzyme: Phosphatidate cytidylyltransferase 2 (CDS2); EC 2.7.7.41
5. Glycerol 3-phosphate + CDP-DG(i-12:0/i-14:0) => Cytidine monophosphate + PGP(i-12:0/i-14:0); enzyme: CDP-diacylglycerol--glycerol-3-phosphate 3-phosphatidyltransferase, mitochondrial (PGS1); EC 2.7.8.5
6. PGP(i-12:0/i-14:0) + Water => PG(i-12:0/i-14:0) + Phosphate; enzyme: Phosphatidylglycerophosphatase and protein-tyrosine phosphatase 1 (PTPMT1)
7. PG(i-12:0/i-14:0) + CDP-DG(i-16:0/i-20:0) => Cytidine monophosphate + CL(i-12:0/i-14:0/i-16:0/i-20:0); enzyme: Cardiolipin synthase (CRLS1)

Linked pathways:
Glycolysis via Dihydroxyacetone phosphate

Proteins:
Phosphatidate cytidylyltransferase 2 (CDS2, O95674); Cardiolipin synthase (CRLS1, Q9UJA2); CDP-diacylglycerol--glycerol-3-phosphate 3-phosphatidyltransferase, mitochondrial (PGS1, Q32NB8); Glycerol-3-phosphate acyltransferase 1, mitochondrial (GPAM, Q9HCL2); Glycerol-3-phosphate dehydrogenase [NAD(+)], cytoplasmic (GPD1, P21695); Phosphatidylglycerophosphatase and protein-tyrosine phosphatase 1 (PTPMT1, Q8WUK0); 1-acyl-sn-glycerol-3-phosphate acyltransferase epsilon (AGPAT5, Q9NUQ2)

Metabolites:
CDP-DG(i-12:0/i-14:0); CDP-DG(i-16:0/i-20:0); CL(i-12:0/i-14:0/i-16:0/i-20:0); Coenzyme A; Cytidine monophosphate; Cytidine triphosphate; Dihydroxyacetone phosphate; Glycerol 3-phosphate; Hydrogen Ion; Isododecanoyl-CoA; Isotetradecanoyl-CoA; LPA(i-12:0/0:0); NAD; NADH; PA(i-12:0/i-14:0); PG(i-12:0/i-14:0); PGP(i-12:0/i-14:0); Phosphate; Pyrophosphate; Water

References:
PMID 16678169, PMID 21173190, PMID 22409430, PMID 18238778, PMID 16460752, PMID 24549054, PMID 7772607, PMID 14702039, PMID 17974005